Galactose metabolism in Veillonella sp oral taxon 780 str F0422
Subsystem of AGORA2 Veillonella sp oral taxon 780 str F0422, a genome-scale metabolic model of Veillonella sp oral taxon 780 str F0422, version 2.01. It holds 4 reactions and 5 genes.

1. Galactokinase, EC 2.7.1.6
   ATP + D-Galactose => ADP + D-galactopyranose 1-phosphate + H+  (cytosol)
   Genes: HMPREF9200_RS02665
   MetaNetX MNXR32659

2. Galactose-1-Phosphate Uridylyltransferase, EC 2.7.7.10, 2.7.7.64
   D-galactopyranose 1-phosphate + H+ + UTP <=> Diphosphate + UDP-D-galactose(2-)  (cytosol)
   Genes: HMPREF9200_RS02350 or HMPREF9200_RS02660
   Rhea 14212; KEGG R00502; MetaNetX MNXR100014

3. UDPglucose 4-Epimerase, EC 5.1.3.2
   UDPglucose <=> UDP-D-galactose(2-)  (cytosol)
   Genes: HMPREF9200_RS07300
   KEGG R00291; MetaNetX MNXR105057

4. UTP-Glucose-1-Phosphate Uridylyltransferase, EC 2.7.7.9
   D-Glucose 1-phosphate + H+ + UTP <=> Diphosphate + UDPglucose  (cytosol)
   Genes: HMPREF9200_RS04150
   MetaNetX MNXR69105

Genes: HMPREF9200_RS02665, HMPREF9200_RS02350, HMPREF9200_RS02660, HMPREF9200_RS04150, HMPREF9200_RS07300